Path2Models BMID000000140385: Naphthalene degradation
Organism: Anaeromyxobacter dehalogenans (strain 2CP-1 / ATCC BAA-258)
2 reactions and 1 gene.
The model assigns no subsystems; reactions are grouped by the KEGG pathway of their KEGG reaction, so a group may be only a fragment of its pathway. Arrows are two-way because the pipeline did not curate directions.

- H(+) + NADH(2-) + 1-naphthaldehyde <=> (1-naphthyl)methanol + NAD(+) in the intracellular. 1-hydroxymethylnaphthalene:NAD+ oxidoreductase (EC 1.1.1.1), encoded by A2cp1_2529.
- H(+) + NADH(2-) + 2-naphthaldehyde <=> (2-naphthyl)methanol + NAD(+) in the intracellular. (2-naphthyl)methanol:NAD+ oxidoreductase (EC 1.1.1.1, 1.1.1.90), encoded by A2cp1_2529.